A KEGG organism pathway
Organism: Helicobacter pylori BM012A (Prokaryotes > Bacteria > Campylobacterota > Helicobacter)
Genes are placed on KEGG's reference pathway by orthology. The organism may not use every step.

Genes:
* U063_1557: Arginase [K01476; EC 3.5.3.1]
* U063_1590: Ubiquinol-cytochrome C reductase iron-sulfur subunit [K00411; EC 7.1.1.8]

This pathway is Efferocytosis - Helicobacter pylori BM012A.
KEGG pathway heb04148
Class: Cellular Processes > Transport and catabolism
